# ABC transporters - Ehrlichia ruminantium Welgevonden (South Africa)
KEGG pathway eru02010
Organism: Ehrlichia ruminantium Welgevonden (South Africa) (Prokaryotes > Bacteria > Alphaproteobacteria > Ehrlichia)
The steps and any description are KEGG's general ones. This genome's genes are matched to them by orthology.
Class: Environmental Information Processing > Membrane transport

## Interactions and regulation (reference wiring, genes placed by orthology)
- Orthophosphate is linked to the complex of probable_pstB + Erum5280 [pstA] + Erum1490 [pstC] + Erum1540 [pstS] (relation type not given).
- Fe3+ is linked to the complex of Erum2550 [afuC] + Erum1580 [afuB] + probable_fbpA (relation type not given).
- Lipoprotein is linked to the complex of lolD + probable_lolE (relation type not given).
- Heme is linked to the complex of ccmA + possible_ccmB + ccmC (relation type not given).
- Phospholipid is linked to the complex of Erum0580 [mlaF] + Erum0570 [mlaE] + Erum0470 [mlaC] + Erum1260 [mlaD] (relation type not given).
- Zinc cation is linked to the complex of Erum2590 [znuC] + Erum5060 [znuB] + Erum2580 [znuA] (relation type not given).

## Genes
- probable_fbpA (Erum1310): putative iron-binding periplasmic protein [K02012]
- Erum1580: putative ABC transporter, membrane-spanning protein [K02011]
- Erum2550: putative ABC transporter, ATP-binding protein [K02010; EC 7.2.2.7]
- Erum0470: putative exported protein [K07323]
- Erum1260: putative membrane protein [K02067]
- Erum0570: putative integral membrane protein [K02066]
- Erum0580: putative ABC transporter, ATP binding protein [K02065]
- Erum1540: putative exported protein [K02040]
- Erum1490: putative ABC transporter, membrane-spanning protein [K02037]
- Erum5280: putative ABC transporter, membrane-spanning protein [K02038]
- probable_pstB (Erum5760): putative phosphate ABC transporter, ATP-binding protein [K02036; EC 7.3.2.1]
- Erum2580: putative ABC transporter, periplasmic solute binding protein [K09815]
- Erum5060: putative ABC transporter, membrane-spanning protein [K09816]
- Erum2590: putative ABC transporter, ATP-binding protein [K09817; EC 7.2.2.20]
- probable_lolE (Erum0860): putative lipoprotein releasing system transmembrane protein LolE [K09808]
- lolD (Erum1190): lipoprotein releasing system ATP-binding protein LolD [K09810; EC 7.6.2.-]
- ccmC (Erum6750): heme exporter protein C [K02195]
- possible_ccmB (Erum0450): putative heme exporter protein B [K02194]
- ccmA (Erum7050): heme exporter protein A [K02193; EC 7.6.2.5]
- Erum6270: putative ABC transporter, ATP-binding protein [K12536]
